Organism: Homo sapiens
Category: Metabolite Pathway / Metabolic

Description:
A triglyceride (TG, triacylglycerol, TAG, or triacylglyceride) is an ester derived from glycerol and three fatty acids. Triglycerides are the main constituents of body fat in humans and other animals, as well as vegetable fat. They are also present in the blood to enable the bidirectional transference of adipose fat and blood glucose from the liver, and are a major component of human skin oils. (Wikipedia) De novo biosynthesis of triglycerides is also known as the phosphatidic acid pathway, and it is mainly associated with the liver and adipose tissue. All membrane-localized enzymes are coloured dark green in the image. First, dihydroxyacetone phosphate (or glycerone phosphate) from glycolysis is used by the cytosolic enzyme glycerol-3-phosphate dehydrogenase [NAD(+)] to synthesize sn-glycerol 3-phosphate. Second, the mitochondrial outer membrane enzyme glycerol-3-phosphate acyltransferase esterifies an acyl-group to the sn-1 position of sn-glycerol 3-phosphate to form 1-acyl-sn-glycerol 3-phosphate (lysophosphatidic acid or LPA). The next three steps are localized to the endoplasmic reticulum membrane. The enzyme 1-acyl-sn-glycerol-3-phosphate acyltransferase converts LPA into phosphatidic acid (1,2-diacyl-sn-glycerol 3-phosphate) by esterifying an acyl-group to the sn-2 position of the glycerol backbone. Next, magnesium-dependent phosphatidate phosphatase catalyzes the conversion of phosphatidic acid into diacylglycerol. Last, the enzyme diacylglycerol O-acyltransferase synthesizes triacylglycerol from diacylglycerol and a fatty acyl-CoA.

Steps:
1. NADH + Dihydroxyacetone phosphate + Hydrogen Ion => NAD + Glycerol 3-phosphate; catalysed by Glycerol-3-phosphate dehydrogenase [NAD(+)], cytoplasmic (GPD1)
2. Eicosanoyl-CoA + Glycerol 3-phosphate => Coenzyme A + LPA(20:0/0:0); catalysed by Glycerol-3-phosphate acyltransferase 1, mitochondrial (GPAM)
3. LPA(20:0/0:0) + Anteisoheneicosanoyl-CoA => Coenzyme A + PA(20:0/a-21:0); catalysed by 1-acyl-sn-glycerol-3-phosphate acyltransferase alpha (AGPAT1)
4. Water + PA(20:0/a-21:0) => DG(20:0/a-21:0/0:0) + Phosphate; catalysed by Phosphatidate phosphatase LPIN1 (LPIN1)
5. Anteisoheneicosanoyl-CoA + DG(20:0/a-21:0/0:0) => Coenzyme A + TG(20:0/a-21:0/a-21:0); catalysed by Diacylglycerol O-acyltransferase 1 (DGAT1)

Linked pathways:
Glycolysis via Dihydroxyacetone phosphate

Proteins:
Glycerol-3-phosphate acyltransferase 1, mitochondrial (GPAM, Q9HCL2); Glycerol-3-phosphate dehydrogenase [NAD(+)], cytoplasmic (GPD1, P21695); 1-acyl-sn-glycerol-3-phosphate acyltransferase alpha (AGPAT1, Q99943); Diacylglycerol O-acyltransferase 1 (DGAT1, O75907); Phosphatidate phosphatase LPIN1 (LPIN1, Q14693)

Metabolites:
Anteisoheneicosanoyl-CoA; Coenzyme A; DG(20:0/a-21:0/0:0); Dihydroxyacetone phosphate; Eicosanoyl-CoA; Glycerol 3-phosphate; Hydrogen Ion; LPA(20:0/0:0); NAD; NADH; PA(20:0/a-21:0); Phosphate; TG(20:0/a-21:0/a-21:0); Water

References:
PMID 18238778, PMID 21873652, PMID 16214399, PMID 8944226, PMID 24549054, PMID 7772607, PMID 14702039, PMID 17974005

Pathway: De Novo Triacylglycerol Biosynthesis TG(20:0/a-21:0/a-21:0) (SMP0034027, PW034929)